B_bin.3 (SizheQiu/OralMicroIX): Transport, Outer Membrane
Organism: an organism or community that the file does not name
5 reactions.
The model file names no subsystems; reactions are grouped by the subsystem or pathway that their identifiers have in BiGG, VMH, KEGG or MetaCyc, so a group may be only a fragment of its pathway.

1. D ornithine transport via diffusion  extracellular to periplasm
   D-Ornithine [extracellular space] <-> D-Ornithine [periplasm]

2. Homocysteine transport  extracellular
   L-Homocysteine [extracellular space] <-> L-Homocysteine [periplasm]

3. Cytosine transport in via diffusion
   5-Methylcytosine [extracellular space] <-> 5-Methylcytosine [periplasm]

4. Siroheme ton dependend transport system  extracellular to periplasm
   H+ [periplasm] + Siroheme [extracellular space] -> H+ [cytosol] + Siroheme [periplasm]

5. FAD transport, outer membrane
   Flavin adenine dinucleotide oxidized [periplasm] <-> Flavin adenine dinucleotide oxidized [extracellular space]